Cardiolipin Biosynthesis CL(a-13:0/i-24:0/a-13:0/i-20:0) (SMP0048832, PW049740)

Organism: Homo sapiens
Category: Disease

Description:
Cardiolipin (CL) is an important component of the inner mitochondrial membrane where it constitutes about 20% of the total lipid composition. It is essential for the optimal function of numerous enzymes that are involved in mitochondrial energy metabolism. (Wikipedia) Cardiolipin biosynthesis occurs mainly in the mitochondria, but there also exists an alternative synthesis route for CDP-diacylglycerol that takes place in the endoplasmic reticulum. This second route may supplement this pathway. All membrane-localized enzymes are coloured dark green in the image. First, dihydroxyacetone phosphate (or glycerone phosphate) from glycolysis is used by the cytosolic enzyme glycerol-3-phosphate dehydrogenase [NAD(+)] to synthesize sn-glycerol 3-phosphate. Second, the mitochondrial outer membrane enzyme glycerol-3-phosphate acyltransferase esterifies an acyl-group to the sn-1 position of sn-glycerol 3-phosphate to form 1-acyl-sn-glycerol 3-phosphate (lysophosphatidic acid or LPA). Third, the enzyme 1-acyl-sn-glycerol-3-phosphate acyltransferase converts LPA into phosphatidic acid (PA or 1,2-diacyl-sn-glycerol 3-phosphate) by esterifying an acyl-group to the sn-2 position of the glycerol backbone. PA is then transferred to the inner mitochondrial membrane to continue cardiolipin synthesis. Fourth, magnesium-dependent phosphatidate cytidylyltransferase catalyzes the conversion of PA into CDP-diacylglycerol. Fifth, CDP-diacylglycerol--glycerol-3-phosphate 3-phosphatidyltransferase synthesizes phosphatidylglycerophosphate (PGP). Sixth, phosphatidylglycerophosphatase and protein-tyrosine phosphatase dephosphorylates PGP to form phosphatidylglycerol (PG). Last, cardiolipin synthase catalyzes the synthesis of cardiolipin by transferring a phosphatidyl group from a second CDP-diacylglycerol to PG. It requires a divalent metal cation cofactor. Newly synthesized cardiolipins undergo remodeling, a process carried out by the enzyme tafazzin. A mutated tafazzin gene disrupts this post-synthetic remodeling and causes Barth syndrome (BTHS), an X-linked human disease (PMID: 16973164). BTHS patients seem to lack acyl specificity and consequently, many potential cardiolipin species can exist (PMID: 16226238).

Proteins:
Phosphatidate cytidylyltransferase 2 (CDS2, O95674); Cardiolipin synthase (CRLS1, Q9UJA2); CDP-diacylglycerol--glycerol-3-phosphate 3-phosphatidyltransferase, mitochondrial (PGS1, Q32NB8); Glycerol-3-phosphate acyltransferase 1, mitochondrial (GPAM, Q9HCL2); Glycerol-3-phosphate dehydrogenase [NAD(+)], cytoplasmic (GPD1, P21695); Phosphatidylglycerophosphatase and protein-tyrosine phosphatase 1 (PTPMT1, Q8WUK0); 1-acyl-sn-glycerol-3-phosphate acyltransferase epsilon (AGPAT5, Q9NUQ2)

Metabolites:
Anteisotridecanoyl-CoA; CDP-DG(a-13:0/i-20:0); CDP-DG(a-13:0/i-24:0); CL(a-13:0/i-24:0/a-13:0/i-20:0); Coenzyme A; Cytidine monophosphate; Cytidine triphosphate; Dihydroxyacetone phosphate; Glycerol 3-phosphate; Hydrogen Ion; Isotetracosanoyl-CoA; LPA(a-13:0/0:0); NAD; NADH; PA(a-13:0/i-24:0); PG(a-13:0/i-24:0); PGP(a-13:0/i-24:0); Phosphate; Pyrophosphate; Water

Steps:
1. NADH + Dihydroxyacetone phosphate + Hydrogen Ion => NAD + Glycerol 3-phosphate; catalysed by Glycerol-3-phosphate dehydrogenase [NAD(+)], cytoplasmic (GPD1)
2. Anteisotridecanoyl-CoA + Glycerol 3-phosphate => Coenzyme A + LPA(a-13:0/0:0); catalysed by Glycerol-3-phosphate acyltransferase 1, mitochondrial (GPAM)
3. Isotetracosanoyl-CoA + LPA(a-13:0/0:0) => Coenzyme A + PA(a-13:0/i-24:0); catalysed by 1-acyl-sn-glycerol-3-phosphate acyltransferase epsilon (AGPAT5)
4. PA(a-13:0/i-24:0) + Cytidine triphosphate => CDP-DG(a-13:0/i-24:0) + Pyrophosphate; catalysed by Phosphatidate cytidylyltransferase 2 (CDS2); EC 2.7.7.41
5. CDP-DG(a-13:0/i-24:0) + Glycerol 3-phosphate => Cytidine monophosphate + PGP(a-13:0/i-24:0); catalysed by CDP-diacylglycerol--glycerol-3-phosphate 3-phosphatidyltransferase, mitochondrial (PGS1); EC 2.7.8.5
6. Water + PGP(a-13:0/i-24:0) => PG(a-13:0/i-24:0) + Phosphate; catalysed by Phosphatidylglycerophosphatase and protein-tyrosine phosphatase 1 (PTPMT1)
7. CDP-DG(a-13:0/i-20:0) + PG(a-13:0/i-24:0) => Cytidine monophosphate + CL(a-13:0/i-24:0/a-13:0/i-20:0); catalysed by Cardiolipin synthase (CRLS1)

Linked pathways:
Glycolysis via Dihydroxyacetone phosphate

References:
PMID 16678169, PMID 21173190, PMID 22409430, PMID 18238778, PMID 16460752, PMID 24549054, PMID 7772607, PMID 14702039, PMID 17974005